Benzoate degradation in Corynebacterium glutamicum (strain ATCC 13032 / DSM 20300 / JCM 1318 / LMG 3730 / NCIMB 10025)
Subsystem of Path2Models BMID000000140527, a genome-scale metabolic model of Corynebacterium glutamicum (strain ATCC 13032 / DSM 20300 / JCM 1318 / LMG 3730 / NCIMB 10025). It holds 19 reactions and 36 genes.
The model assigns no subsystems; reactions are grouped by the KEGG pathway of their KEGG reaction, so a group may be only a fragment of its pathway. Arrows are two-way because the pipeline did not curate directions.

reaction | equation | compartment | EC | gene rule | PMID
MNXR341_i: Acetyl-CoA:acetyl-CoA C-acetyltransferase | CoA + acetoacetyl-CoA(4-) <=> 2 acetyl-CoA(4-) | intracellular | 2.3.1.16, 2.3.1.9 | CGL_RS11860 [NCgl2309] | -
MNXR16213_i: R05586 | CoA + 3-oxopimeloyl-CoA(5-) <=> acetyl-CoA(4-) + glutaryl-CoA(5-) | intracellular | 2.3.1.- | CGL_RS06955 [NCgl1338] | -
MNXR353_i: acetaldehyde:NAD+ oxidoreductase (CoA-acetylating) | H(+) + NADH(2-) + acetyl-CoA(4-) <=> CoA + acetaldehyde + NAD(+) | intracellular | 1.2.1.10 | - | -
MNXR989_i: (1R,6S)-1,6-dihydroxycyclohexa-2,4-diene-1-carboxylate:NAD+ oxidoreductase (decarboxylating) | NADH(2-) + CO(2) + catechol <=> (1R,6S)-1,6-dihydroxycyclohexa-2,4-diene-1-carboxylate + NAD(+) | intracellular | 1.3.1.25 | CGL_RS11930 [NCgl2323] or MetaCyc_GJDM_2382_MONOMER | -
MNXR986_i: R05621 | H(+) + NADH(2-) + benzoate + dioxygen <=> (1R,6S)-1,6-dihydroxycyclohexa-2,4-diene-1-carboxylate + NAD(+) | intracellular | 1.14.12.10 | benA [NCgl2320] or benB [NCgl2321] or benC [NCgl2322] or MetaCyc_GJDM_2379_MONOMER or MetaCyc_GJDM_2380_MONOMER | -
MNXR16233_i: R05622 | H(+) + benzoate + dioxygen + NADPH <=> (1R,6S)-1,6-dihydroxycyclohexa-2,4-diene-1-carboxylate + NADP(+) | intracellular | 1.14.12.10 | benA [NCgl2320] or benB [NCgl2321] or benC [NCgl2322] | -
MNXR230_i: 4-hydroxybenzoate,NADPH:oxygen oxidoreductase (3-hydroxylating) | H2O + 3,4-dihydroxybenzoate + NADP(+) <=> H(+) + 4-hydroxybenzoate + dioxygen + NADPH | intracellular | 1.14.13.2, 1.14.13.33 | CGL_RS05375 [NCgl1032] or MetaCyc_GJDM_1064_MONOMER | -
MNXR14769_i: 4-hydroxybenzoate,NADH:oxygen oxidoreductase (3-hydroxylating) | H2O + 3,4-dihydroxybenzoate + NAD(+) <=> H(+) + NADH(2-) + 4-hydroxybenzoate + dioxygen | intracellular | 1.14.13.33 | CGL_RS05375 [NCgl1032] | -
MNXR7543_i: Benzene-1,2,4-triol:oxygen 1,2-oxidoreductase (decyclizing) | 2 H(+) + maleylacetate <=> dioxygen + benzene-1,2,4-triol | intracellular | 1.13.11.37 | CGL_RS15200 [NCgl2951] or MetaCyc_GJDM_3034_MONOMER | -
MNXR4119_i: Protocatechuate:oxygen 3,4-oxidoreductase (decyclizing) | 2 H(+) + 3-carboxy-cis,cis-muconate(3-) <=> 3,4-dihydroxybenzoate + dioxygen | intracellular | 1.13.11.3 | pcaG [NCgl2314] or pcaH [NCgl2315] or MetaCyc_GJDM_2373_MONOMER or MetaCyc_GJDM_2374_MONOMER | -
MNXR1048_i: Catechol:oxygen 1,2-oxidoreductase(decyclizing) | 2 H(+) + cis,cis-muconate <=> catechol + dioxygen | intracellular | 1.13.11.1 | CGL_RS05780 [NCgl1113] or catA [NCgl2319] or MetaCyc_GJDM_3034_MONOMER or MetaCyc_GJDM_1145_MONOMER or MetaCyc_GJDM_2378_MONOMER | -
MNXR7242_i: 3-oxoadipate:NADP+ oxidoreductase | H(+) + maleylacetate + NADPH <=> NADP(+) + 3-oxoadipate | intracellular | 1.3.1.32 | MetaCyc_GJDM_3035_MONOMER or MetaCyc_GJDM_1144_MONOMER | -
MNXR4008_i: 4-carboxymethylbut-3-en-4-olide enol-lactonohydrolase | H2O + 5-oxo-4,5-dihydro-2-furylacetate <=> H(+) + 3-oxoadipate | intracellular | 3.1.1.24 | pcaD [NCgl2310] or MetaCyc_GJDM_2369_MONOMER | -
MNXR3655_i: 2-Carboxy-2,5-dihydro-5-oxofuran-2-acetate lyase (decyclizing) | H(+) + 3-carboxy-cis,cis-muconate(3-) <=> 2-(carboxylatomethyl)-5-oxo-2,5-dihydro-2-furoate(2-) | intracellular | 5.5.1.2 | CGL_RS10170 [NCgl1969] or pcaB [NCgl2313] or MetaCyc_GJDM_2372_MONOMER or MetaCyc_GJDM_2023_MONOMER | -
MNXR228_i: 4-Carboxymuconolactone carboxy-lyase | H(+) + 2-(carboxylatomethyl)-5-oxo-2,5-dihydro-2-furoate(2-) <=> CO(2) + 5-oxo-4,5-dihydro-2-furylacetate | intracellular | 4.1.1.44 | pcaC [NCgl2312] or MetaCyc_GJDM_2371_MONOMER | -
MNXR3657_i: 5-oxo-2,5-dihydrofuran-2-acetate delta3-delat2-isomerase | 5-oxo-2,5-dihydro-2-furylacetate <=> 5-oxo-4,5-dihydro-2-furylacetate | intracellular | 5.3.3.4 | catC [NCgl2317] or MetaCyc_GJDM_2376_MONOMER | -
MNXR3656_i: 2,5-Dihydro-5-oxofuran-2-acetate lyase (decyclizing) | H(+) + cis,cis-muconate <=> 5-oxo-2,5-dihydro-2-furylacetate | intracellular | 5.5.1.1 | CGL_RS11905 [NCgl2318] or MetaCyc_GJDM_2377_MONOMER | -
MNXR1863_i: (S)-3-Hydroxybutanoyl-CoA hydro-lyase | H2O + crotonoyl-CoA(4-) <=> (S)-3-hydroxybutanoyl-CoA(4-) | intracellular | 4.2.1.-, 4.2.1.116, 4.2.1.17, 4.2.1.55 | - | -
MNXR3976_i: R02601 | H2O + 2-Hydroxy-2,4-pentadienoate <=> 4-hydroxy-2-oxopentanoate | intracellular | 4.2.1.-, 4.2.1.80 | MetaCyc_GJDM_1274_MONOMER | -

Genes: CGL_RS11860, CGL_RS15200, MetaCyc_GJDM_3034_MONOMER, CGL_RS05375, MetaCyc_GJDM_1064_MONOMER, pcaG, pcaH, MetaCyc_GJDM_2373_MONOMER, MetaCyc_GJDM_2374_MONOMER, CGL_RS10170, pcaB, MetaCyc_GJDM_2372_MONOMER, MetaCyc_GJDM_2023_MONOMER, pcaC, MetaCyc_GJDM_2371_MONOMER, CGL_RS06955, CGL_RS11930, MetaCyc_GJDM_2382_MONOMER, pcaD, MetaCyc_GJDM_2369_MONOMER, catC, MetaCyc_GJDM_2376_MONOMER, CGL_RS11905, MetaCyc_GJDM_2377_MONOMER, CGL_RS05780, catA, MetaCyc_GJDM_1145_MONOMER, MetaCyc_GJDM_2378_MONOMER, benA, benB, benC, MetaCyc_GJDM_2379_MONOMER, MetaCyc_GJDM_2380_MONOMER, MetaCyc_GJDM_3035_MONOMER, MetaCyc_GJDM_1144_MONOMER, MetaCyc_GJDM_1274_MONOMER